AGORA 1.03 Staphylococcus xylosus DMB3-Bh1: Terpenoid backbone biosynthesis
Organism: Staphylococcus xylosus DMB3-Bh1
7 reactions and 5 genes.

- Dehydrosqualene + 3 Flavin adenine dinucleotide oxidized => 4,4-Diaponeurosporene + 3 Flavin adenine dinucleotide reduced in the cytosol. Dehydrosqualene desaturase (EC 1.14.99.-), encoded by g.245259.CDS.230.
- 2-trans,6-trans,10-trans-geranylgeranyl diphosphate(3-) + Isopentenyl diphosphate => all-trans-Pentaprenyl diphosphate + Diphosphate in the cytosol. geranylgeranyltranstransferase (EC 2.5.1.81), encoded by g.245259.CDS.1953 or g.245259.CDS.1685.
- Isopentenyl diphosphate + all-trans-Pentaprenyl diphosphate => all-trans-Hexaprenyl diphosphate + Diphosphate in the cytosol. trans-pentaprenyltranstransferase (EC 2.5.1.-), encoded by g.245259.CDS.1953 or g.245259.CDS.1685.
- all-trans-Hexaprenyl diphosphate + Isopentenyl diphosphate => all-trans-Heptaprenyl diphosphate + Diphosphate in the cytosol. trans-hexaprenyltranstransferase (EC 2.5.1.-), encoded by g.245259.CDS.1685 and g.245259.CDS.1953.
- all-trans-Heptaprenyl diphosphate + Isopentenyl diphosphate => all-trans-Octaprenyl diphosphate + Diphosphate in the cytosol. all-trans-Heptaprenyltransferase, encoded by unknown gene.
- 2-C-methyl-D-erythritol 4-phosphate + CTP + proton => 4-(cytidine 5-diphospho)-2-C-methyl-D-erythritol + Diphosphate in the cytosol. 2-C-methyl-D-erythritol 4-phosphate cytidylyltransferase (EC 2.7.7.60), encoded by g.245259.CDS.38.
- 4-(cytidine 5-diphospho)-2-C-methyl-D-erythritol + ATP => 2-phospho-4-(cytidine 5-diphospho)-2-C-methyl-D-erythritol + ADP + proton in the cytosol. 4-(cytidine 5-diphospho)-2-C-methyl-D-erythritol kinase (EC 2.7.1.148), encoded by g.245259.CDS.2507.